Vitamin B6 metabolism in Enterobacter roggenkampii (metagenomic species pangenome msp_0209)
Subsystem of Gut microbiome atlas model msp_0209, a genome-scale metabolic model of Enterobacter roggenkampii (metagenomic species pangenome msp_0209). It holds 3 reactions.
The model file names no subsystems; reactions are grouped by the subsystem or pathway that their identifiers have in BiGG, VMH, KEGG or MetaCyc, so a group may be only a fragment of its pathway.

- ATP + Pyridoxal => ADP + Pyridoxal phosphate in the cytosol. ATP:pyridoxal 5'-phosphotransferase (EC 2.7.1.35), no gene assigned.
- 2-Oxoglutarate + 4-(Phosphonooxy)-threonine <=> L-Glutamate + 2-Oxo-3-hydroxy-4-phosphobutanoate in the cytosol. O-Phospho-4-hydroxy-L-threonine:2-oxoglutarate aminotransferase (EC 2.6.1.52), no gene assigned.
- H2O + 4-(Phosphonooxy)-threonine => Phosphate + H+ + 4-Hydroxy-L-threonine in the cytosol. O-Phospho-4-hydroxy-L-threonine phospho-lyase (adding water) (EC 4.2.3.1), no gene assigned.